Model Exported from COBRA Toolbox (emilpaulitz/PCM): MetaCyc:5-aminoimidazole ribonucleotide biosynthesis I
Organism: Arabidopsis thaliana
4 reactions and 3 genes.

1. PRAM_GAR lygase (PRAGL_h), EC 6.3.4.13
   Adenosine 5-triphosphate + Glycine + 5-phospho-beta-D-ribosylaminium → Adenosine 5-diphosphate + Orthophosphate + H+, proton + 5-phosphoribosylglycineamide  (chloroplast)
   Genes: LOC100281518 or LOC100383422

2. 5-phosphoribosylamine:diphosphate phospho-alpha-D-ribosyltransferase (glutamate-amidating) (R01072), EC 2.4.2.14
   Diphosphate, Pyrophosphate + Glutamate + 5-phospho-beta-D-ribosylaminium ⇌ H2O, water + Glutamine + 5-Phosphoribosyl 1-pyrophosphate  (chloroplast)
   Genes: LOC100281060

3. FGAM_L-glutamate amido-ligase (FGAMAL_h), EC 6.3.5.3
   H2O, water + Adenosine 5-triphosphate + Glutamine + 5-phosphoribosyl-formylglycinamide → Adenosine 5-diphosphate + Orthophosphate + Glutamate + H+, proton + 5-phosphoribosyl-N-formyl glycineamidine  (chloroplast)

4. 2-Formamido-5-phospo-ribosyl acetamide cyclo-ligase (FPAL_h), EC 6.3.3.1
   Adenosine 5-triphosphate + 5-phosphoribosyl-N-formyl glycineamidine → Adenosine 5-diphosphate + Orthophosphate + H+, proton + 5-Aminoimidazole ribonucleotide  (chloroplast)